MetaCyc:abscisic acid biosynthesis in Arabidopsis thaliana
Subsystem of Model Exported from COBRA Toolbox (emilpaulitz/PCM), a genome-scale metabolic model of Arabidopsis thaliana. It holds 4 reactions and 2 genes.

1. 9'-cis-Neoxanthin:9-cis-epoxycarotenoid dioxygenase (R06952_EXP_1), EC 1.13.11.51
   O2, oxygen + 9'-cis-Neoxanthin + 0.805687 prot_Q9LRR7 → Xanthoxin + C25-Allenic-apo-aldehyde  (chloroplast)
   Genes: NCED3 [At3g14440]

2. 9'-cis-Neoxanthin:9-cis-epoxycarotenoid dioxygenase (reversible) (R06952_REV_EXP_1), EC 1.13.11.51
   Xanthoxin + C25-Allenic-apo-aldehyde + 0.531487 prot_Q9LRR7 → O2, oxygen + 9'-cis-Neoxanthin  (chloroplast)
   Genes: NCED3 [At3g14440]

3. 9'-cis-Neoxanthin:9-cis-epoxycarotenoid dioxygenase (R06952_EXP_2), EC 1.13.11.51
   O2, oxygen + 9'-cis-Neoxanthin + 1.12048 prot_O49505 → Xanthoxin + C25-Allenic-apo-aldehyde  (chloroplast)
   Genes: NCED2 [At4g18350]

4. 9'-cis-Neoxanthin:9-cis-epoxycarotenoid dioxygenase (reversible) (R06952_REV_EXP_2), EC 1.13.11.51
   Xanthoxin + C25-Allenic-apo-aldehyde + 0.711472 prot_O49505 → O2, oxygen + 9'-cis-Neoxanthin  (chloroplast)
   Genes: NCED2 [At4g18350]

Genes: NCED3, NCED2